A KEGG organism pathway
Organism: Stenotrophomonas sp. LM091 (Prokaryotes > Bacteria > other Gammaproteobacteria > Stenotrophomonas) (part 2 of 7)
Genes are placed on KEGG's reference pathway by orthology. The organism may not use every step.

Reaction sequence 7:
Step 4: 5-(5-Phospho-D-ribosylaminoformimino)-1-(5-phosphoribosyl)-imidazole-4-carboxamide <=> N-(5'-Phospho-D-1'-ribulosylformimino)-5-amino-1-(5''-phospho-D-ribosyl)-4-imidazolecarboxamide (R04640, EC 5.3.1.16). Catalysed by phosphoribosylformimino-5-aminoimidazole carboxamide ribotide isomerase: BIZ42_18090.
Step 5: N-(5'-Phospho-D-1'-ribulosylformimino)-5-amino-1-(5''-phospho-D-ribosyl)-4-imidazolecarboxamide <=> D-erythro-1-(Imidazol-4-yl)glycerol 3-phosphate. N-(5'-Phospho-D-1'-ribulosylformimino)-5-amino-1-(5''-phospho-D-ribosyl)-4-imidazolecarboxamide + L-Glutamine <=> D-erythro-1-(Imidazol-4-yl)glycerol 3-phosphate + 1-(5'-Phosphoribosyl)-5-amino-4-imidazolecarboxamide + L-Glutamate (R04558, EC 4.3.2.10). Catalysed by imidazole glycerol-phosphate synthase subunit HisF: BIZ42_18095; imidazole glycerol-phosphate synthase subunit HisH: BIZ42_18085.
Step 6: D-erythro-1-(Imidazol-4-yl)glycerol 3-phosphate <=> 3-(Imidazol-4-yl)-2-oxopropyl phosphate. D-erythro-1-(Imidazol-4-yl)glycerol 3-phosphate <=> 3-(Imidazol-4-yl)-2-oxopropyl phosphate + H2O (R03457, EC 4.2.1.19). Catalysed by imidazoleglycerol-phosphate dehydratase / histidinol-phosphatase: BIZ42_18080.
Step 7: 3-(Imidazol-4-yl)-2-oxopropyl phosphate <=> L-Histidinol phosphate. L-Histidinol phosphate + 2-Oxoglutarate <=> 3-(Imidazol-4-yl)-2-oxopropyl phosphate + L-Glutamate (R03243, EC 2.6.1.9). Catalysed by histidinol-phosphate aminotransferase: BIZ42_00940, BIZ42_02530, BIZ42_18075.
Step 8: L-Histidinol phosphate <=> L-Histidinol. L-Histidinol phosphate + H2O <=> L-Histidinol + Orthophosphate (R03013, EC 3.1.3.15). Catalysed by imidazoleglycerol-phosphate dehydratase / histidinol-phosphatase: BIZ42_18080.
Step 9: L-Histidinol <=> L-Histidinal. L-Histidinol + NAD+ <=> L-Histidinal + NADH + H+ (R03012, EC 1.1.1.23). Catalysed by histidinol dehydrogenase: BIZ42_18070.
Step 10: L-Histidinal <=> L-Histidine. L-Histidinal + H2O + NAD+ <=> L-Histidine + NADH + H+ (R01163, EC 1.1.1.23). Catalysed by histidinol dehydrogenase: BIZ42_18070.

Reaction sequence 8:
Step 1: alpha-D-Glucose <=> alpha-D-Glucose 6-phosphate. ATP + alpha-D-Glucose <=> ADP + alpha-D-Glucose 6-phosphate (R01786, EC 2.7.1.2). Catalysed by glucokinase: BIZ42_06710, BIZ42_16945, BIZ42_18110.
Step 2: alpha-D-Glucose 6-phosphate <=> D-Fructose 6-phosphate (R13199, EC 5.3.1.9). Catalysed by glucose-6-phosphate isomerase: BIZ42_16890.
Step 3: D-Fructose 6-phosphate <=> D-Fructose 1,6-bisphosphate. ATP + D-Fructose 6-phosphate <=> ADP + D-Fructose 1,6-bisphosphate (R00756, EC 2.7.1.11). Catalysed by ATP-dependent phosphofructokinase / diphosphate-dependent phosphofructokinase: BIZ42_05985.
Step 4: D-Fructose 1,6-bisphosphate <=> Glycerone phosphate + D-Glyceraldehyde 3-phosphate (R01068, EC 4.1.2.13). Catalysed by fructose-bisphosphate aldolase, class I: BIZ42_05610.
Step 5: Glycerone phosphate <=> D-Glyceraldehyde 3-phosphate. D-Glyceraldehyde 3-phosphate <=> Glycerone phosphate (R01015, EC 5.3.1.1). Catalysed by triosephosphate isomerase (TIM): BIZ42_03820.
Step 6: D-Glyceraldehyde 3-phosphate <=> 3-Phospho-D-glyceroyl phosphate. D-Glyceraldehyde 3-phosphate + Orthophosphate + NAD+ <=> 3-Phospho-D-glyceroyl phosphate + NADH + H+ (R01061, EC 1.2.1.12). Catalysed by glyceraldehyde 3-phosphate dehydrogenase (phosphorylating): BIZ42_05640.
Step 7: 3-Phospho-D-glyceroyl phosphate <=> 3-Phospho-D-glycerate. ATP + 3-Phospho-D-glycerate <=> ADP + 3-Phospho-D-glyceroyl phosphate (R01512, EC 2.7.2.3). Catalysed by phosphoglycerate kinase: BIZ42_05625.
Step 8: 3-Phospho-D-glycerate <=> 2-Phospho-D-glycerate. 2-Phospho-D-glycerate <=> 3-Phospho-D-glycerate (R01518, EC 5.4.2.11). Catalysed by 2,3-bisphosphoglycerate-dependent phosphoglycerate mutase: gpmA (BIZ42_15075).
Step 9: 2-Phospho-D-glycerate <=> Phosphoenolpyruvate. 2-Phospho-D-glycerate <=> Phosphoenolpyruvate + H2O (R00658, EC 4.2.1.11). Catalysed by enolase 1/2/3: BIZ42_16550.
Step 10: Phosphoenolpyruvate <=> Pyruvate. ATP + Pyruvate <=> ADP + Phosphoenolpyruvate (R00200, EC 2.7.1.40). Catalysed by pyruvate kinase: BIZ42_05615.

Reaction sequence 9:
Step 1: L-Aspartate <=> 4-Phospho-L-aspartate. ATP + L-Aspartate <=> ADP + 4-Phospho-L-aspartate (R00480, EC 2.7.2.4). Catalysed by bifunctional aspartokinase / homoserine dehydrogenase 1: BIZ42_18030; bifunctional diaminopimelate decarboxylase / aspartate kinase: BIZ42_14370.
Step 2: 4-Phospho-L-aspartate <=> L-Aspartate 4-semialdehyde. L-Aspartate 4-semialdehyde + Orthophosphate + NADP+ <=> 4-Phospho-L-aspartate + NADPH + H+ (R02291, EC 1.2.1.11). Catalysed by aspartate-semialdehyde dehydrogenase: BIZ42_03885.
Step 3: L-Aspartate 4-semialdehyde <=> (2S,4S)-4-Hydroxy-2,3,4,5-tetrahydrodipicolinate. L-Aspartate 4-semialdehyde + Pyruvate <=> (2S,4S)-4-Hydroxy-2,3,4,5-tetrahydrodipicolinate + H2O (R10147, EC 4.3.3.7). Catalysed by 4-hydroxy-tetrahydrodipicolinate synthase: BIZ42_16765.
Step 4: (2S,4S)-4-Hydroxy-2,3,4,5-tetrahydrodipicolinate <=> 2,3,4,5-Tetrahydrodipicolinate. 2,3,4,5-Tetrahydrodipicolinate + NAD+ + H2O <=> (2S,4S)-4-Hydroxy-2,3,4,5-tetrahydrodipicolinate + NADH + H+ (R04198, EC 1.17.1.8). Catalysed by 4-hydroxy-tetrahydrodipicolinate reductase: BIZ42_18280. Alternatively: 2,3,4,5-Tetrahydrodipicolinate + NADP+ + H2O <=> (2S,4S)-4-Hydroxy-2,3,4,5-tetrahydrodipicolinate + NADPH + H+ (R04199, EC 1.17.1.8). Catalysed by 4-hydroxy-tetrahydrodipicolinate reductase: BIZ42_18280.
Step 5: 2,3,4,5-Tetrahydrodipicolinate <=> N-Succinyl-2-L-amino-6-oxoheptanedioate. Succinyl-CoA + 2,3,4,5-Tetrahydrodipicolinate + H2O <=> CoA + N-Succinyl-2-L-amino-6-oxoheptanedioate (R04365, EC 2.3.1.117). Catalysed by 2,3,4,5-tetrahydropyridine-2,6-dicarboxylate N-succinyltransferase: BIZ42_15475.
Step 6: N-Succinyl-2-L-amino-6-oxoheptanedioate <=> N-Succinyl-LL-2,6-diaminoheptanedioate. N-Succinyl-LL-2,6-diaminoheptanedioate + 2-Oxoglutarate <=> N-Succinyl-2-L-amino-6-oxoheptanedioate + L-Glutamate (R04475, EC 2.6.1.17). Catalysed by acetylornithine/N-succinyldiaminopimelate aminotransferase: BIZ42_05935.
Step 7: N-Succinyl-LL-2,6-diaminoheptanedioate <=> LL-2,6-Diaminoheptanedioate. N-Succinyl-LL-2,6-diaminoheptanedioate + H2O <=> Succinate + LL-2,6-Diaminoheptanedioate (R02734, EC 3.5.1.18). Catalysed by succinyl-diaminopimelate desuccinylase: BIZ42_15490.
Step 8: LL-2,6-Diaminoheptanedioate <=> meso-2,6-Diaminoheptanedioate (R02735, EC 5.1.1.7). Catalysed by diaminopimelate epimerase: BIZ42_06960.
Step 9: meso-2,6-Diaminoheptanedioate <=> L-Lysine. meso-2,6-Diaminoheptanedioate <=> L-Lysine + CO2 (R00451, EC 4.1.1.20). Catalysed by bifunctional diaminopimelate decarboxylase / aspartate kinase: BIZ42_14370.

Reaction sequence 10:
Step 1: Oxaloacetate + Propanoyl-CoA <=> 2-Methylcitrate. 2-Methylcitrate + CoA <=> Propanoyl-CoA + Oxaloacetate + H2O (R00931, EC 2.3.3.5). Catalysed by 2-methylcitrate synthase: BIZ42_04755.
Step 2: 2-Methylcitrate <=> 2-Methyl-trans-aconitate. 2-Methylcitrate <=> 2-Methyl-trans-aconitate + H2O (R11263, EC 4.2.1.117). Catalysed by 2-methylcitrate dehydratase (2-methyl-trans-aconitate forming): BIZ42_04750.
Step 3: 2-Methyl-trans-aconitate <=> (Z)-But-2-ene-1,2,3-tricarboxylate (R11264, EC 5.3.3.-). Catalysed by 2-methylaconitate isomerase: BIZ42_04735.
* Alternative to steps 2-3: 2-Methylcitrate <=> (Z)-But-2-ene-1,2,3-tricarboxylate. 2-Methylcitrate <=> (Z)-But-2-ene-1,2,3-tricarboxylate + H2O (R04424, EC 4.2.1.79). Catalysed by 2-methylcitrate dehydratase: BIZ42_04730.
Step 4: (Z)-But-2-ene-1,2,3-tricarboxylate <=> (2S,3R)-3-Hydroxybutane-1,2,3-tricarboxylate. (2S,3R)-3-Hydroxybutane-1,2,3-tricarboxylate <=> (Z)-But-2-ene-1,2,3-tricarboxylate + H2O (R04425, EC 4.2.1.99). Catalysed by aconitate hydratase 2 / 2-methylisocitrate dehydratase: BIZ42_18415; aconitate hydratase A / 2-methylisocitrate dehydratase: BIZ42_18400.
Step 5: (2S,3R)-3-Hydroxybutane-1,2,3-tricarboxylate <=> Succinate. (2S,3R)-3-Hydroxybutane-1,2,3-tricarboxylate <=> Pyruvate + Succinate (R00409, EC 4.1.3.30). Catalysed by isocitrate/methylisocitrate lyase: BIZ42_10390; methylisocitrate lyase: BIZ42_04760.
Step 6: Succinate <=> Fumarate. Reaction R02164 (BIZ42_16975, BIZ42_16980, BIZ42_16965, BIZ42_16970), as in step 8 of reaction sequence 3.
Step 7: Fumarate <=> (S)-Malate. Reaction R01082 (BIZ42_02890, aspA), as in step 9 of reaction sequence 3.
Step 8: (S)-Malate <=> Oxaloacetate. Reaction R00342 (BIZ42_13205), as in step 10 of reaction sequence 3. Alternatively: Reaction R00361 (BIZ42_14585), as in step 10 of reaction sequence 3.

Reaction sequence 11:
Step 1: GTP <=> 2,5-Diamino-6-(5-phospho-D-ribosylamino)pyrimidin-4(3H)-one. GTP + 4 H2O <=> Formate + 2,5-Diamino-6-(5-phospho-D-ribosylamino)pyrimidin-4(3H)-one + 2 Orthophosphate (R00425, EC 3.5.4.25). Catalysed by GTP cyclohydrolase II: BIZ42_07420; 3,4-dihydroxy 2-butanone 4-phosphate synthase / GTP cyclohydrolase II: BIZ42_12245.
Step 2: 2,5-Diamino-6-(5-phospho-D-ribosylamino)pyrimidin-4(3H)-one <=> 5-Amino-6-(5'-phosphoribosylamino)uracil. 2,5-Diamino-6-(5-phospho-D-ribosylamino)pyrimidin-4(3H)-one + H2O <=> 5-Amino-6-(5'-phosphoribosylamino)uracil + Ammonia (R03459, EC 3.5.4.26). Catalysed by diaminohydroxyphosphoribosylaminopyrimidine deaminase / 5-amino-6-(5-phosphoribosylamino)uracil reductase: BIZ42_12235.
Step 3: 5-Amino-6-(5'-phosphoribosylamino)uracil <=> 5-Amino-6-(5'-phospho-D-ribitylamino)uracil. 5-Amino-6-(5'-phospho-D-ribitylamino)uracil + NADP+ <=> 5-Amino-6-(5'-phosphoribosylamino)uracil + NADPH + H+ (R03458, EC 1.1.1.193). Catalysed by diaminohydroxyphosphoribosylaminopyrimidine deaminase / 5-amino-6-(5-phosphoribosylamino)uracil reductase: BIZ42_12235.
Step 4: 5-Amino-6-(5'-phospho-D-ribitylamino)uracil <=> 5-Amino-6-(1-D-ribitylamino)uracil. 5-Amino-6-(5'-phospho-D-ribitylamino)uracil + H2O <=> 5-Amino-6-(1-D-ribitylamino)uracil + Orthophosphate (R07280, EC 3.1.3.104). Catalysed by FMN hydrolase / 5-amino-6-(5-phospho-D-ribitylamino)uracil phosphatase: BIZ42_10790.
Step 5: New starting compound: D-Ribulose 5-phosphate <=> L-3,4-Dihydroxybutan-2-one 4-phosphate. D-Ribulose 5-phosphate <=> L-3,4-Dihydroxybutan-2-one 4-phosphate + Formate (R07281, EC 4.1.99.12). Catalysed by 3,4-dihydroxy 2-butanone 4-phosphate synthase / GTP cyclohydrolase II: BIZ42_12245.
Step 6: 5-Amino-6-(1-D-ribitylamino)uracil + L-3,4-Dihydroxybutan-2-one 4-phosphate <=> 6,7-Dimethyl-8-(D-ribityl)lumazine. 5-Amino-6-(1-D-ribitylamino)uracil + L-3,4-Dihydroxybutan-2-one 4-phosphate <=> 6,7-Dimethyl-8-(D-ribityl)lumazine + 2 H2O + Orthophosphate (R04457, EC 2.5.1.78). Catalysed by 6,7-dimethyl-8-ribityllumazine synthase: BIZ42_12250.
Step 7: 6,7-Dimethyl-8-(D-ribityl)lumazine <=> Riboflavin. 2 6,7-Dimethyl-8-(D-ribityl)lumazine <=> Riboflavin + 5-Amino-6-(1-D-ribitylamino)uracil (R00066, EC 2.5.1.9). Catalysed by riboflavin synthase: BIZ42_12240.
Step 8: Riboflavin <=> FMN. ATP + Riboflavin <=> ADP + FMN (R00549, EC 2.7.1.26). Catalysed by riboflavin kinase / FMN adenylyltransferase: BIZ42_14795.
Step 9: FMN <=> FAD. ATP + FMN <=> Diphosphate + FAD (R00161, EC 2.7.7.2). Catalysed by riboflavin kinase / FMN adenylyltransferase: BIZ42_14795.

Reaction sequence 12 (genes listed for only part of it):
Step 1: L-Methionine <=> S-Adenosyl-L-methionine. Orthophosphate + Diphosphate + S-Adenosyl-L-methionine <=> ATP + L-Methionine + H2O (R00177, EC 2.5.1.6). Catalysed by S-adenosylmethionine synthetase: BIZ42_12485.
Step 2: S-Adenosyl-L-methionine <=> S-Adenosylmethioninamine. S-Adenosyl-L-methionine + H+ <=> S-Adenosylmethioninamine + CO2 (R00178, EC 4.1.1.50). Catalysed by S-adenosylmethionine decarboxylase: BIZ42_08060.
Step 3: S-Adenosylmethioninamine <=> 5'-Methylthioadenosine. S-Adenosylmethioninamine + Putrescine <=> 5'-Methylthioadenosine + Spermidine (R01920, EC 2.5.1.16). Catalysed by spermidine synthase: BIZ42_08330.
Step 4: 5'-Methylthioadenosine <=> 5-Methylthio-D-ribose. Reaction R01401. No gene is listed for this step.
Step 5: 5-Methylthio-D-ribose <=> S-Methyl-5-thio-D-ribose 1-phosphate. Reaction R04143. No gene is listed for this step.
* Alternative to steps 4-5: 5'-Methylthioadenosine <=> S-Methyl-5-thio-D-ribose 1-phosphate. 5'-Methylthioadenosine + Orthophosphate <=> Adenine + S-Methyl-5-thio-D-ribose 1-phosphate (R01402, EC 2.4.2.28). Catalysed by purine-nucleoside/S-methyl-5'-thioadenosine phosphorylase / adenosine deaminase: BIZ42_05400.
Step 6: S-Methyl-5-thio-D-ribose 1-phosphate <=> S-Methyl-5-thio-D-ribulose 1-phosphate (R04420, EC 5.3.1.23). Catalysed by methylthioribose-1-phosphate isomerase: BIZ42_02505.
Step 7: S-Methyl-5-thio-D-ribulose 1-phosphate <=> 2,3-Diketo-5-methylthiopentyl-1-phosphate. S-Methyl-5-thio-D-ribulose 1-phosphate <=> 2,3-Diketo-5-methylthiopentyl-1-phosphate + H2O (R07392, EC 4.2.1.109). Catalysed by methylthioribulose-1-phosphate dehydratase: BIZ42_18170.
Step 8: 2,3-Diketo-5-methylthiopentyl-1-phosphate <=> 2-Hydroxy-3-keto-5-methylthiopentenyl-1-phosphate. Reaction R07393. No gene is listed for this step.
Step 9: 2-Hydroxy-3-keto-5-methylthiopentenyl-1-phosphate <=> 1,2-Dihydroxy-5-(methylthio)pent-1-en-3-one. Reaction R07394. No gene is listed for this step.
* Alternative to steps 8-9: 2,3-Diketo-5-methylthiopentyl-1-phosphate <=> 1,2-Dihydroxy-5-(methylthio)pent-1-en-3-one. 2,3-Diketo-5-methylthiopentyl-1-phosphate + H2O <=> 1,2-Dihydroxy-5-(methylthio)pent-1-en-3-one + Orthophosphate (R07395, EC 3.1.3.77). Catalysed by enolase-phosphatase E1: BIZ42_18160.
Step 10: 1,2-Dihydroxy-5-(methylthio)pent-1-en-3-one <=> 4-Methylthio-2-oxobutanoic acid. 1,2-Dihydroxy-5-(methylthio)pent-1-en-3-one + Oxygen <=> 4-Methylthio-2-oxobutanoic acid + Formate (R07364, EC 1.13.11.54). Catalysed by 1,2-dihydroxy-3-keto-5-methylthiopentene dioxygenase: BIZ42_18165.
Step 11: 4-Methylthio-2-oxobutanoic acid <=> L-Methionine. 4-Methylthio-2-oxobutanoic acid + L-Glutamate <=> L-Methionine + 2-Oxoglutarate (R07396, EC 2.6.1.57). Catalysed by aromatic-amino-acid transaminase: BIZ42_09630.

Reaction sequence 13:
Step 1: L-Leucine <=> 4-Methyl-2-oxopentanoate. L-Leucine + 2-Oxoglutarate <=> 4-Methyl-2-oxopentanoate + L-Glutamate (R01090, EC 2.6.1.42). Catalysed by branched-chain amino acid aminotransferase: BIZ42_12835.
Step 2: 4-Methyl-2-oxopentanoate + Enzyme N6-(lipoyl)lysine => [Dihydrolipoyllysine-residue (2-methylpropanoyl)transferase] S-(3-methylbutanoyl)dihydrolipoyllysine. 4-Methyl-2-oxopentanoate + Thiamin diphosphate <=> 3-Methyl-1-hydroxybutyl-ThPP + CO2 (R07601, EC 1.2.4.4). Catalysed by 2-oxoisovalerate dehydrogenase E1 component subunit alpha: BIZ42_17765; 2-oxoisovalerate dehydrogenase E1 component subunit beta: BIZ42_17760; 2-oxoisovalerate dehydrogenase E1 component: BIZ42_02815. Then: 3-Methyl-1-hydroxybutyl-ThPP + Enzyme N6-(lipoyl)lysine <=> [Dihydrolipoyllysine-residue (2-methylpropanoyl)transferase] S-(3-methylbutanoyl)dihydrolipoyllysine + Thiamin diphosphate (R07602, EC 1.2.4.4). Catalysed by 2-oxoisovalerate dehydrogenase E1 component subunit alpha: BIZ42_17765; 2-oxoisovalerate dehydrogenase E1 component subunit beta: BIZ42_17760; 2-oxoisovalerate dehydrogenase E1 component: BIZ42_02815.
Step 3: [Dihydrolipoyllysine-residue (2-methylpropanoyl)transferase] S-(3-methylbutanoyl)dihydrolipoyllysine <=> 3-Methylbutanoyl-CoA + Enzyme N6-(dihydrolipoyl)lysine. 3-Methylbutanoyl-CoA + Enzyme N6-(dihydrolipoyl)lysine <=> CoA + [Dihydrolipoyllysine-residue (2-methylpropanoyl)transferase] S-(3-methylbutanoyl)dihydrolipoyllysine (R04097, EC 2.3.1.168). Catalysed by 2-oxoisovalerate dehydrogenase E2 component (dihydrolipoyl transacylase): BIZ42_17755.
Step 4: Enzyme N6-(dihydrolipoyl)lysine <=> Enzyme N6-(lipoyl)lysine. Reaction R07618 (BIZ42_02255, BIZ42_02785, BIZ42_07185, BIZ42_17750), as in step 6 of reaction sequence 3.
Step 5: From the product of step 3: 3-Methylbutanoyl-CoA <=> 3-Methylcrotonyl-CoA. 3-Methylbutanoyl-CoA + FAD <=> 3-Methylcrotonyl-CoA + FADH2 (R04095, EC 1.3.8.4). Catalysed by isovaleryl-CoA dehydrogenase: BIZ42_10425.
Step 6: 3-Methylcrotonyl-CoA <=> 3-Methylglutaconyl-CoA. ATP + 3-Methylcrotonyl-CoA + HCO3- <=> ADP + Orthophosphate + 3-Methylglutaconyl-CoA (R04138, EC 6.4.1.4). Catalysed by 3-methylcrotonyl-CoA carboxylase alpha subunit: BIZ42_10415; 3-methylcrotonyl-CoA carboxylase beta subunit: BIZ42_10420.
Step 7: 3-Methylglutaconyl-CoA <=> (S)-3-Hydroxy-3-methylglutaryl-CoA. (S)-3-Hydroxy-3-methylglutaryl-CoA <=> 3-Methylglutaconyl-CoA + H2O (R02085, EC 4.2.1.18). Catalysed by methylglutaconyl-CoA hydratase: BIZ42_18260.
Step 8: (S)-3-Hydroxy-3-methylglutaryl-CoA <=> Acetoacetate. (S)-3-Hydroxy-3-methylglutaryl-CoA <=> Acetyl-CoA + Acetoacetate (R01360, EC 4.1.3.4). Catalysed by hydroxymethylglutaryl-CoA lyase: BIZ42_18250.

Reaction sequence 14:
Step 1: ADP <=> dADP. dADP + Thioredoxin disulfide + H2O <=> Thioredoxin + ADP (R02017, EC 1.17.4.1). Catalysed by ribonucleoside-diphosphate reductase alpha chain: BIZ42_00705, BIZ42_10465; ribonucleoside-diphosphate reductase beta chain: BIZ42_00710, BIZ42_10470.
Step 2: dADP <=> dATP. ATP + dADP <=> ADP + dATP (R01137, EC 2.7.4.6). Catalysed by nucleoside-diphosphate kinase: BIZ42_17640.
Step 3: New starting compound: GDP <=> dGDP. dGDP + Thioredoxin disulfide + H2O <=> GDP + Thioredoxin (R02019, EC 1.17.4.1). Catalysed by ribonucleoside-diphosphate reductase alpha chain: BIZ42_00705, BIZ42_10465; ribonucleoside-diphosphate reductase beta chain: BIZ42_00710, BIZ42_10470.
Step 4: dGDP <=> dGTP. ATP + dGDP <=> ADP + dGTP (R01857, EC 2.7.4.6). Catalysed by nucleoside-diphosphate kinase: BIZ42_17640.
Step 5: New starting compound: CDP <=> dCDP. dCDP + Thioredoxin disulfide + H2O <=> Thioredoxin + CDP (R02024, EC 1.17.4.1). Catalysed by ribonucleoside-diphosphate reductase alpha chain: BIZ42_00705, BIZ42_10465; ribonucleoside-diphosphate reductase beta chain: BIZ42_00710, BIZ42_10470.
Step 6: dCDP <=> dCTP. ATP + dCDP <=> ADP + dCTP (R02326, EC 2.7.4.6). Catalysed by nucleoside-diphosphate kinase: BIZ42_17640.
Step 7: New starting compound: UDP <=> dUDP. dUDP + Thioredoxin disulfide + H2O <=> Thioredoxin + UDP (R02018, EC 1.17.4.1). Catalysed by ribonucleoside-diphosphate reductase alpha chain: BIZ42_00705, BIZ42_10465; ribonucleoside-diphosphate reductase beta chain: BIZ42_00710, BIZ42_10470.
Step 8: dUDP <=> dUTP. ATP + dUDP <=> ADP + dUTP (R02331, EC 2.7.4.6). Catalysed by nucleoside-diphosphate kinase: BIZ42_17640.

Reaction sequence 15:
Step 1: L-Glutamate <=> N-Acetyl-L-glutamate. Acetyl-CoA + L-Glutamate <=> CoA + N-Acetyl-L-glutamate (R00259, EC 2.3.1.1). Catalysed by bifunctional N-acetylglutamate synthase/kinase: BIZ42_03275.
Step 2: N-Acetyl-L-glutamate <=> N-Acetyl-L-glutamate 5-phosphate. ATP + N-Acetyl-L-glutamate <=> ADP + N-Acetyl-L-glutamate 5-phosphate (R02649, EC 2.7.2.8). Catalysed by bifunctional N-acetylglutamate synthase/kinase: BIZ42_03275.
Step 3: N-Acetyl-L-glutamate 5-phosphate <=> N-Acetyl-L-glutamate 5-semialdehyde. N-Acetyl-L-glutamate 5-semialdehyde + Orthophosphate + NADP+ <=> N-Acetyl-L-glutamate 5-phosphate + NADPH + H+ (R03443, EC 1.2.1.38). Catalysed by N-acetyl-gamma-glutamyl-phosphate reductase: BIZ42_03265.
Step 4: N-Acetyl-L-glutamate 5-semialdehyde <=> N-Acetylornithine. N-Acetylornithine + 2-Oxoglutarate <=> N-Acetyl-L-glutamate 5-semialdehyde + L-Glutamate (R02283, EC 2.6.1.11). Catalysed by acetylornithine/N-succinyldiaminopimelate aminotransferase: BIZ42_05935.
Step 5: N-Acetylornithine + Carbamoyl phosphate <=> N-Acetyl-L-citrulline. Carbamoyl phosphate + N-Acetylornithine <=> Orthophosphate + N-Acetyl-L-citrulline (R07245, EC 2.1.3.9). Catalysed by N-acetylornithine carbamoyltransferase: BIZ42_03290.
Step 6: N-Acetyl-L-citrulline <=> L-Citrulline. N-Acetyl-L-citrulline + H2O <=> Acetate + L-Citrulline (R09107, EC 3.5.1.16). Catalysed by acetylornithine deacetylase: BIZ42_03280.
Step 7: L-Citrulline + L-Aspartate <=> N-(L-Arginino)succinate. ATP + L-Citrulline + L-Aspartate <=> AMP + Diphosphate + N-(L-Arginino)succinate (R01954, EC 6.3.4.5). Catalysed by argininosuccinate synthase: BIZ42_03285.
Step 8: N-(L-Arginino)succinate <=> L-Arginine + Fumarate. N-(L-Arginino)succinate <=> Fumarate + L-Arginine (R01086, EC 4.3.2.1). Catalysed by argininosuccinate lyase: BIZ42_03260.

Reaction sequence 16:
Step 1: GTP <=> Formamidopyrimidine nucleoside triphosphate. Reaction R00428 (BIZ42_09295), as in step 1 of reaction sequence 4.
Step 2: Formamidopyrimidine nucleoside triphosphate <=> 2,5-Diaminopyrimidine nucleoside triphosphate. Reaction R05046 (BIZ42_09295), as in step 2 of reaction sequence 4.
Step 3: 2,5-Diaminopyrimidine nucleoside triphosphate <=> 2,5-Diamino-6-(5'-triphosphoryl-3',4'-trihydroxy-2'-oxopentyl)-amino-4-oxopyrimidine. Reaction R05048 (BIZ42_09295), as in step 3 of reaction sequence 4.
Step 4: 2,5-Diamino-6-(5'-triphosphoryl-3',4'-trihydroxy-2'-oxopentyl)-amino-4-oxopyrimidine <=> 7,8-Dihydroneopterin 3'-triphosphate. Reaction R04639 (BIZ42_09295), as in step 4 of reaction sequence 4.
Step 5: 7,8-Dihydroneopterin 3'-triphosphate <=> 6-Carboxy-5,6,7,8-tetrahydropterin. 7,8-Dihydroneopterin 3'-triphosphate + H2O <=> 6-Carboxy-5,6,7,8-tetrahydropterin + Acetaldehyde + Triphosphate (R09959, EC 4.1.2.50). Catalysed by 6-pyruvoyltetrahydropterin/6-carboxytetrahydropterin synthase: BIZ42_11815.
Step 6: 6-Carboxy-5,6,7,8-tetrahydropterin <=> 7-Carboxy-7-carbaguanine. 6-Carboxy-5,6,7,8-tetrahydropterin <=> 7-Carboxy-7-carbaguanine + Ammonia (R10002, EC 4.3.99.3). Catalysed by 7-carboxy-7-deazaguanine synthase: BIZ42_05210, BIZ42_17175.
Step 7: 7-Carboxy-7-carbaguanine <=> 7-Cyano-7-carbaguanine. 2 ATP + Ammonia + 7-Carboxy-7-carbaguanine <=> 2 AMP + 2 Diphosphate + 7-Cyano-7-carbaguanine (R09978, EC 6.3.4.20). Catalysed by 7-cyano-7-deazaguanine synthase: BIZ42_05205.
Step 8: 7-Cyano-7-carbaguanine <=> 7-Aminomethyl-7-carbaguanine. 7-Aminomethyl-7-carbaguanine + 2 NADP+ <=> 7-Cyano-7-carbaguanine + 2 NADPH + 2 H+ (R07605, EC 1.7.1.13). Catalysed by 7-cyano-7-deazaguanine reductase: BIZ42_07925.

Reaction sequence 17:
Step 1: Phosphoenolpyruvate + D-Erythrose 4-phosphate <=> 2-Dehydro-3-deoxy-D-arabino-heptonate 7-phosphate. Phosphoenolpyruvate + D-Erythrose 4-phosphate + H2O <=> 2-Dehydro-3-deoxy-D-arabino-heptonate 7-phosphate + Orthophosphate (R01826, EC 2.5.1.54). Catalysed by 3-deoxy-7-phosphoheptulonate synthase: BIZ42_07605.
Step 2: 2-Dehydro-3-deoxy-D-arabino-heptonate 7-phosphate <=> 3-Dehydroquinate. 2-Dehydro-3-deoxy-D-arabino-heptonate 7-phosphate <=> 3-Dehydroquinate + Orthophosphate (R03083, EC 4.2.3.4). Catalysed by 3-dehydroquinate synthase: BIZ42_04795.
Step 3: 3-Dehydroquinate <=> 3-Dehydroshikimate. 3-Dehydroquinate <=> 3-Dehydroshikimate + H2O (R03084, EC 4.2.1.10). Catalysed by 3-dehydroquinate dehydratase I: BIZ42_10355, BIZ42_17445; 3-dehydroquinate dehydratase II: BIZ42_07740.
Step 4: 3-Dehydroshikimate <=> Shikimate. Shikimate + NADP+ <=> 3-Dehydroshikimate + NADPH + H+ (R02413, EC 1.1.1.25). Catalysed by shikimate dehydrogenase: BIZ42_08570.
Step 5: Shikimate <=> Shikimate 3-phosphate. ATP + Shikimate <=> ADP + Shikimate 3-phosphate (R02412, EC 2.7.1.71). Catalysed by shikimate kinase: aroK (BIZ42_04790).
Step 6: Shikimate 3-phosphate <=> 5-O-(1-Carboxyvinyl)-3-phosphoshikimate. Phosphoenolpyruvate + Shikimate 3-phosphate <=> Orthophosphate + 5-O-(1-Carboxyvinyl)-3-phosphoshikimate (R03460, EC 2.5.1.19). Catalysed by 3-phosphoshikimate 1-carboxyvinyltransferase: BIZ42_02370.
Step 7: 5-O-(1-Carboxyvinyl)-3-phosphoshikimate <=> Chorismate. 5-O-(1-Carboxyvinyl)-3-phosphoshikimate <=> Chorismate + Orthophosphate (R01714, EC 4.2.3.5). Catalysed by chorismate synthase: BIZ42_03895.

Reaction sequence 18:
Step 1: D-Fructose 6-phosphate <=> D-Glucosamine 6-phosphate. L-Glutamine + D-Fructose 6-phosphate <=> L-Glutamate + D-Glucosamine 6-phosphate (R00768, EC 2.6.1.16). Catalysed by glutamine---fructose-6-phosphate transaminase (isomerizing): BIZ42_06695, BIZ42_07085.
Step 2: D-Glucosamine 6-phosphate <=> alpha-D-Glucosamine 1-phosphate. alpha-D-Glucosamine 1-phosphate <=> D-Glucosamine 6-phosphate (R02060, EC 5.4.2.10). Catalysed by phosphoglucosamine mutase: BIZ42_03840.
Step 3: alpha-D-Glucosamine 1-phosphate <=> N-Acetyl-alpha-D-glucosamine 1-phosphate. Acetyl-CoA + alpha-D-Glucosamine 1-phosphate <=> CoA + N-Acetyl-alpha-D-glucosamine 1-phosphate (R05332, EC 2.3.1.157). Catalysed by bifunctional UDP-N-acetylglucosamine pyrophosphorylase / glucosamine-1-phosphate N-acetyltransferase: BIZ42_07125.
Step 4: N-Acetyl-alpha-D-glucosamine 1-phosphate <=> UDP-N-acetyl-alpha-D-glucosamine. UTP + N-Acetyl-alpha-D-glucosamine 1-phosphate <=> Diphosphate + UDP-N-acetyl-alpha-D-glucosamine (R00416, EC 2.7.7.23). Catalysed by bifunctional UDP-N-acetylglucosamine pyrophosphorylase / glucosamine-1-phosphate N-acetyltransferase: BIZ42_07125.
Step 5: UDP-N-acetyl-alpha-D-glucosamine <=> UDP-N-acetyl-3-(1-carboxyvinyl)-D-glucosamine. Phosphoenolpyruvate + UDP-N-acetyl-alpha-D-glucosamine <=> UDP-N-acetyl-3-(1-carboxyvinyl)-D-glucosamine + Orthophosphate (R00660, EC 2.5.1.7). Catalysed by UDP-N-acetylglucosamine 1-carboxyvinyltransferase: BIZ42_14145.
Step 6: UDP-N-acetyl-3-(1-carboxyvinyl)-D-glucosamine <=> UDP-N-acetylmuramate. UDP-N-acetylmuramate + NAD+ <=> UDP-N-acetyl-3-(1-carboxyvinyl)-D-glucosamine + NADH + H+ (R03191, EC 1.3.1.98). Catalysed by UDP-N-acetylmuramate dehydrogenase: BIZ42_17845. Alternatively: UDP-N-acetylmuramate + NADP+ <=> UDP-N-acetyl-3-(1-carboxyvinyl)-D-glucosamine + NADPH + H+ (R03192, EC 1.3.1.98). Catalysed by UDP-N-acetylmuramate dehydrogenase: BIZ42_17845.

Reaction sequence 19:
Step 1: Chorismate <=> Anthranilate. Chorismate + Ammonia <=> Anthranilate + Pyruvate + H2O (R00985, EC 4.1.3.27). Catalysed by anthranilate synthase component I: BIZ42_08095; anthranilate synthase component II: BIZ42_08090. Alternatively: Chorismate + L-Glutamine <=> Anthranilate + Pyruvate + L-Glutamate (R00986, EC 4.1.3.27). Catalysed by anthranilate synthase component I: BIZ42_08095; anthranilate synthase component II: BIZ42_08090.
Step 2: Anthranilate <=> N-(5-Phospho-D-ribosyl)anthranilate. N-(5-Phospho-D-ribosyl)anthranilate + Diphosphate <=> Anthranilate + 5-Phospho-alpha-D-ribose 1-diphosphate (R01073, EC 2.4.2.18). Catalysed by anthranilate phosphoribosyltransferase: BIZ42_08085.
Step 3: N-(5-Phospho-D-ribosyl)anthranilate <=> 1-(2-Carboxyphenylamino)-1-deoxy-D-ribulose 5-phosphate (R03509, EC 5.3.1.24). Catalysed by phosphoribosylanthranilate isomerase: BIZ42_03870.
Step 4: 1-(2-Carboxyphenylamino)-1-deoxy-D-ribulose 5-phosphate <=> Indoleglycerol phosphate. 1-(2-Carboxyphenylamino)-1-deoxy-D-ribulose 5-phosphate <=> Indoleglycerol phosphate + CO2 + H2O (R03508, EC 4.1.1.48). Catalysed by indole-3-glycerol phosphate synthase: trpC (BIZ42_08080).
Step 5: Indoleglycerol phosphate <=> L-Tryptophan. L-Serine + Indoleglycerol phosphate <=> L-Tryptophan + D-Glyceraldehyde 3-phosphate + H2O (R02722, EC 4.2.1.20). Catalysed by tryptophan synthase alpha chain: BIZ42_03850; tryptophan synthase beta chain: BIZ42_03860.

Reaction sequence 20:
Step 1: L-Aspartate <=> 4-Phospho-L-aspartate. Reaction R00480 (BIZ42_18030, BIZ42_14370), as in step 1 of reaction sequence 9.
Step 2: 4-Phospho-L-aspartate <=> L-Aspartate 4-semialdehyde. Reaction R02291 (BIZ42_03885), as in step 2 of reaction sequence 9.
Step 3: L-Aspartate 4-semialdehyde <=> L-Homoserine. L-Homoserine + NAD+ <=> L-Aspartate 4-semialdehyde + NADH + H+ (R01773, EC 1.1.1.3). Catalysed by homoserine dehydrogenase: BIZ42_04865; bifunctional aspartokinase / homoserine dehydrogenase 1: BIZ42_18030. Alternatively: L-Homoserine + NADP+ <=> L-Aspartate 4-semialdehyde + NADPH + H+ (R01775, EC 1.1.1.3). Catalysed by homoserine dehydrogenase: BIZ42_04865; bifunctional aspartokinase / homoserine dehydrogenase 1: BIZ42_18030.
Step 4: L-Homoserine <=> O-Phospho-L-homoserine. ATP + L-Homoserine <=> ADP + O-Phospho-L-homoserine (R01771, EC 2.7.1.39). Catalysed by homoserine kinase: BIZ42_18035.
Step 5: O-Phospho-L-homoserine <=> L-Threonine. O-Phospho-L-homoserine + H2O <=> L-Threonine + Orthophosphate (R01466, EC 4.2.3.1). Catalysed by threonine synthase: BIZ42_18040.

Reaction sequence 21:
Step 1: UDP <=> dUDP. Reaction R02018 (BIZ42_00705, BIZ42_10465, BIZ42_00710, BIZ42_10470), as in step 7 of reaction sequence 14.
Step 2: dUDP <=> dUTP. Reaction R02331 (BIZ42_17640), as in step 8 of reaction sequence 14.
Step 3: dUTP <=> dUMP. dUTP + H2O <=> dUMP + Diphosphate (R02100, EC 3.6.1.23). Catalysed by dUTP diphosphatase: BIZ42_10990.
Step 4: dUMP <=> dTMP. dUMP + 5,10-Methylenetetrahydrofolate <=> Dihydrofolate + dTMP (R02101, EC 2.1.1.45). Catalysed by thymidylate synthase: BIZ42_12630.
Step 5: dTMP <=> dTDP. ATP + dTMP <=> ADP + dTDP (R02094, EC 2.7.4.9). Catalysed by dTMP kinase: BIZ42_13840.
Step 6: dTDP <=> dTTP. ATP + dTDP <=> ADP + dTTP (R02093, EC 2.7.4.6). Catalysed by nucleoside-diphosphate kinase: BIZ42_17640.

Reaction sequence 22:
Step 1: IMP <=> Xanthosine 5'-phosphate. IMP + NAD+ + H2O <=> Xanthosine 5'-phosphate + NADH + H+ (R01130, EC 1.1.1.205). Catalysed by IMP dehydrogenase: BIZ42_17690.
Step 2: Xanthosine 5'-phosphate <=> GMP. ATP + Xanthosine 5'-phosphate + Ammonia <=> AMP + Diphosphate + GMP (R01230, EC 6.3.5.2). Catalysed by GMP synthase (glutamine-hydrolysing): BIZ42_09155, BIZ42_17695. Alternatively: ATP + Xanthosine 5'-phosphate + L-Glutamine + H2O <=> AMP + Diphosphate + GMP + L-Glutamate (R01231, EC 6.3.5.2). Catalysed by GMP synthase (glutamine-hydrolysing): BIZ42_09155, BIZ42_17695.
Step 3: GMP <=> GDP. ATP + GMP <=> ADP + GDP (R00332, EC 2.7.4.8). Catalysed by guanylate kinase: BIZ42_05815.
Step 4: GDP <=> GTP. ATP + GDP <=> ADP + GTP (R00330, EC 2.7.4.6). Catalysed by nucleoside-diphosphate kinase: BIZ42_17640.

Reaction sequence 23:
Step 1: UMP <=> UDP. ATP + UMP <=> ADP + UDP (R00158, EC 2.7.4.22). Catalysed by uridylate kinase: BIZ42_15415.
Step 2: UDP <=> UTP. ATP + UDP <=> ADP + UTP (R00156, EC 2.7.4.6). Catalysed by nucleoside-diphosphate kinase: BIZ42_17640.
Step 3: UTP <=> CTP. ATP + UTP + Ammonia <=> ADP + Orthophosphate + CTP (R00571, EC 6.3.4.2). Catalysed by CTP synthase: BIZ42_16535. Alternatively: ATP + UTP + L-Glutamine + H2O <=> ADP + Orthophosphate + CTP + L-Glutamate (R00573, EC 6.3.4.2). Catalysed by CTP synthase: BIZ42_16535.
Step 4: CTP <=> CDP. ATP + CDP <=> ADP + CTP (R00570, EC 2.7.4.6). Catalysed by nucleoside-diphosphate kinase: BIZ42_17640.

Reaction sequence 24:
Step 1: L-Tyrosine <=> 3-(4-Hydroxyphenyl)pyruvate. L-Tyrosine + 2-Oxoglutarate <=> 3-(4-Hydroxyphenyl)pyruvate + L-Glutamate (R00734, EC 2.6.1.57, 2.6.1.9). Catalysed by histidinol-phosphate aminotransferase: BIZ42_00940, BIZ42_02530, BIZ42_18075; aromatic-amino-acid transaminase: BIZ42_09630.
Step 2: 3-(4-Hydroxyphenyl)pyruvate <=> Homogentisate. 3-(4-Hydroxyphenyl)pyruvate + Oxygen <=> Homogentisate + CO2 (R02521, EC 1.13.11.27). Catalysed by 4-hydroxyphenylpyruvate dioxygenase: BIZ42_08210.

This pathway is Metabolic pathways - Stenotrophomonas sp. LM091.
KEGG pathway slm01100
